RNA polymerase - Bifidobacterium animalis subsp. animalis ATCC 25527
KEGG pathway bni03020
Organism: Bifidobacterium animalis subsp. animalis ATCC 25527 (Prokaryotes > Bacteria > Actinomycetota > Bifidobacterium)
Derived from the reference map by orthology, which does not show that the pathway is active here.
Class: Genetic Information Processing > Transcription

## Genes
* rpoB (BANAN_06550): DNA-directed RNA polymerase subunit beta [K03043; EC 2.7.7.6]
* BANAN_06545: DNA-directed RNA polymerase subunit beta' [K03046; EC 2.7.7.6]
* BANAN_02130: DNA-directed RNA polymerase subunit alpha [K03040; EC 2.7.7.6]
* BANAN_03145: DNA-directed RNA polymerase subunit omega [K03060; EC 2.7.7.6]
